Purine catabolism in Porphyromonas asaccharolytica DSM 20707
Subsystem of AGORA 1.03 Porphyromonas asaccharolytica DSM 20707, a genome-scale metabolic model of Porphyromonas asaccharolytica DSM 20707. It holds 9 reactions and 7 genes.

reaction | equation | compartment | EC | gene rule | PMID
5aizc decarboxylase | 5-amino-1-(5-phospho-D-ribosyl)imidazole-4-carboxylate + proton -> 5-amino-1-(5-phospho-D-ribosyl)imidazole + carbon dioxide | cytosol | - | (unknown gene and g.3543.peg.839) or g.3543.peg.839 | -
5-Nucleotidase (IMP) | Water + IMP -> Inosine + hydrogenphosphate | cytosol | 3.1.3.5, 3.1.3.99 | g.3543.peg.300 or g.3543.peg.325 | -
Purine-Nucleoside Phosphorylase (Inosine) | Inosine + hydrogenphosphate <-> Hypoxanthine + alpha-D-Ribose 1-phosphate | cytosol | 2.4.2.1, 2.4.2.15 | g.3543.peg.1055 or g.3543.peg.799 | -
Purine-Nucleoside Phosphorylase (Deoxyinosine) | Deoxyinosine + hydrogenphosphate <-> 2-Deoxy-D-ribose 1-phosphate + Hypoxanthine | cytosol | 2.4.2.1, 2.4.2.4 | g.3543.peg.799 or g.3543.peg.1055 | -
Purine-Nucleoside Phosphorylase (Deoxyadenosine) | 2-deoxyadenosine + hydrogenphosphate <-> 2-Deoxy-D-ribose 1-phosphate + Adenine | cytosol | 2.4.2.1 | g.3543.peg.1055 or g.3543.peg.799 | -
Purine-Nucleoside Phosphorylase (Deoxyguanosine) | Deoxyguanosine + hydrogenphosphate <-> 2-Deoxy-D-ribose 1-phosphate + Guanine | cytosol | 2.4.2.1, 2.4.2.4 | g.3543.peg.1055 or g.3543.peg.799 | -
Purine-Nucleoside Phosphorylase (Guanosine) | Guanosine + hydrogenphosphate <-> Guanine + alpha-D-Ribose 1-phosphate | cytosol | 2.4.2.1, 2.4.2.15 | g.3543.peg.1055 or g.3543.peg.799 | -
Ureidoglycine aminohydrolase | Water + Ureidoglycine <-> Ammonium + (-)-Ureidoglycolate | cytosol | - | g.3543.peg.238 | -
Xanthine phosphoribosyltransferase, reversible | Diphosphate + Xanthosine 5-phosphate <-> 5-Phospho-alpha-D-ribose 1-diphosphate + Xanthine | cytosol | - | g.3543.peg.1345 | -

Genes: g.3543.peg.839, g.3543.peg.300, g.3543.peg.325, g.3543.peg.1055, g.3543.peg.799, g.3543.peg.238, g.3543.peg.1345